Valine, leucine, and isoleucine metabolism in Cutibacterium acnes HL020PA1
Subsystem of AGORA2 Cutibacterium acnes HL020PA1, a genome-scale metabolic model of Cutibacterium acnes HL020PA1, version 2.01. It holds 29 reactions and 26 genes.

1. 3-methylbutanoyl-CoA:enzyme N6-(dihydrolipoyl)lysine (3MEBCOADH), EC 2.3.1.168
   dihydrolipoamide + Isovaleryl-CoA <=> S-(2-Methylbutanoyl)-dihydrolipoamide + Coenzyme A  (cytosol)
   Genes: HMPREF9563_RS07170 or HMPREF9563_RS0111515
   MetaNetX MNXR80105

2. (S)-2-methylbutanoyl-CoA:enzyme N6-(dihydrolipoyl)lysine S-(2-methylbutanoyl)transferase (2MEBCOADH), EC 2.3.1.168
   2-methylbutanoyl-CoA(4-) + dihydrolipoamide <=> S-(2-Methylbutanoyl)-dihydrolipoamide + Coenzyme A  (cytosol)
   Genes: HMPREF9563_RS0111515 or HMPREF9563_RS07170
   MetaNetX MNXR80058

3. acyl-CoA dehydrogenase (Isobutiryl-CoA) (ACOADH2), EC 1.3.8.1
   2 isobutyryl-CoA(4-) + O2 => 2 2-Methylprop-2-enoyl-CoA + 2 Water  (cytosol)
   Genes: HMPREF9563_RS07820
   MetaNetX MNXR428

4. (2S)-alpha-Leucine 2,3-aminomutase (ALAM)
   L-leucine <=> (3R)-beta-Leucine  (cytosol)
   Genes: HMPREF9563_RS02665 or HMPREF9563_RS05230 or WP_002515532.1 or WP_002525330.1

5. 2-methylpropanoyl-coa[c]:enzyme N6-(dihydrolipoyl)lysine (DHLCOALT), EC 2.3.1.168
   dihydrolipoamide + isobutyryl-CoA(4-) <=> S-(2-Methylpropanoyl)-dihydrolipoamide + Coenzyme A  (cytosol)
   Genes: HMPREF9563_RS0111515 or HMPREF9563_RS07170
   MetaNetX MNXR79575

6. Isoleucine Transaminase (ILETA), EC 2.6.1.42
   2-Oxoglutarate + L-isoleucine <=> 3-methyl-2-oxopentanoate + L-glutamate  (cytosol)
   Genes: 765065.3.1338_18.peg
   Rhea 24804; KEGG R02199; MetaNetX MNXR96228

7. 2-oxoisovalerate dehydrogenase (acylating; 3-methyl-2-oxopentanoate) (OIVD3), EC 1.2.1.25
   3-methyl-2-oxopentanoate + Coenzyme A + Nicotinamide adenine dinucleotide => 2-methylbutanoyl-CoA(4-) + Carbon dioxide + Nicotinamide adenine dinucleotide - reduced  (cytosol)
   MetaNetX MNXR79602

8. (S)-2-methylbutanoyl-CoA:oxygen 2,3-oxidoreductase (ACOAD20), EC 1.3.8.1
   2 2-methylbutanoyl-CoA(4-) + O2 => 2 2-methylcrotonoyl-CoA(4-) + 2 Water  (cytosol)
   Genes: HMPREF9563_RS07820
   MetaNetX MNXR79601

9. Leucine Transaminase (LEUTA), EC 2.6.1.42, 2.6.1.6, 2.6.1.67
   2-Oxoglutarate + L-leucine <=> 4-methyl-2-oxopentanoate + L-glutamate  (cytosol)
   Genes: 765065.3.1338_18.peg
   Rhea 18324; KEGG R01090; MetaNetX MNXR96229

10. Valine Transaminase (VALTA), EC 2.6.1.42, 2.6.1.6
   2-Oxoglutarate + L-valine <=> 3-methyl-2-oxobutanoate + L-glutamate  (cytosol)
   Genes: 765065.3.1338_18.peg
   KEGG R01214; MetaNetX MNXR96230

11. 3-methyl-2-oxobutanoate synthase (3MOBS), EC 2.3.3.13, 4.1.3.12
   3-Carboxy-3-hydroxy-4-methylpentanoate + Coenzyme A + proton <=> 3-methyl-2-oxobutanoate + Acetyl-CoA + Water  (cytosol)
   Genes: 765065.3.1794.peg
   MetaNetX MNXR3135

12. (2R,3S)-3-methylmalate:NAD+ oxidoreductase (IPMD2)
   D-erythro-3-Methylmalate + Nicotinamide adenine dinucleotide => 2-Oxobutanoate + Carbon dioxide + Nicotinamide adenine dinucleotide - reduced  (cytosol)
   Genes: 765065.3.1336.peg

13. (S)-2-Aceto-2-hydroxybutanoate pyruvate-lyase (carboxylating) (ACHBPL), EC 2.2.1.6
   2-Oxobutanoate + Hydroxy ethyl Thiamin diphosphate <=> (S)-2-Aceto-2-hydroxybutanoate + Thiamine diphosphate  (cytosol)
   Genes: 765065.3.1332_6.peg or 765065.3.1333_7.peg
   MetaNetX MNXR79679

14. (S)-2-Aceto-2-hydroxybutanoate isomerase (2AHBUTI), EC 1.1.1.86, 5.4.99.3
   (S)-2-Aceto-2-hydroxybutanoate <=> (R)-3-Hydroxy-3-methyl-2-oxopentanoate  (cytosol)
   Genes: (HMPREF9563_RS04940 or WP_002516503.1) or (WP_002516503.1 or HMPREF9563_RS04940)
   MetaNetX MNXR76597

15. (R)-2,3-Dihydroxy-3-methylpentanoate:NADP+ oxidoreductase (23DHMPO), EC 1.1.1.86
   (R)-2,3-Dihydroxy-3-methylpentanoate + Nicotinamide adenine dinucleotide phosphate <=> (R)-3-Hydroxy-3-methyl-2-oxopentanoate + proton + Nicotinamide adenine dinucleotide phosphate - reduced  (cytosol)
   Genes: (WP_002516503.1 or HMPREF9563_RS04940) or (HMPREF9563_RS04940 or WP_002516503.1)
   MetaNetX MNXR83171

16. ketol-acid reductoisomerase (2-Acetolactate) (KARA2), EC 1.1.1.86
   (S)-2-Aceto-2-hydroxybutanoate + proton + Nicotinamide adenine dinucleotide phosphate - reduced <=> (R)-2,3-Dihydroxy-3-methylpentanoate + Nicotinamide adenine dinucleotide phosphate  (cytosol)
   Genes: 765065.3.1334.peg

17. pyruvatethiamin diphosphate acetaldehydetransferase (ACLS_a), EC 2.2.1.6
   proton + Pyruvate + Thiamine diphosphate => Carbon dioxide + Hydroxy ethyl Thiamin diphosphate  (cytosol)
   Genes: (HMPREF9563_RS04950 and (WP_002516510.1 or HMPREF9563_RS04945)) or HMPREF9563_RS03070 or (HMPREF9563_RS07160 and HMPREF9563_RS07165)
   MetaNetX MNXR73600

18. 2-Acetolactate pyruvate-lyase (carboxylating) (ACLS_b), EC 2.2.1.6
   (S)-2-Acetolactate + Thiamine diphosphate <=> Hydroxy ethyl Thiamin diphosphate + Pyruvate  (cytosol)
   Genes: 765065.3.1332_6.peg or 765065.3.1333_7.peg
   MetaNetX MNXR70454

19. Lipoamide synthase (LPAMS), EC 1.2.4.1
   S-Acetyldihydrolipoamide + Thiamine diphosphate => Hydroxy ethyl Thiamin diphosphate + lipoamide  (cytosol)
   Genes: HMPREF9563_RS03070 or (HMPREF9563_RS07160 and HMPREF9563_RS07165)
   MetaNetX MNXR79609

20. 3-isopropylmalate dehydrogenase (EC 1.1.1.85) (IPMDr)
   3-Carboxy-2-hydroxy-4-methylpentanoate + Nicotinamide adenine dinucleotide <=> 3-Carboxy-4-methyl-2-oxopentanoate + proton + Nicotinamide adenine dinucleotide - reduced  (cytosol)
   Genes: 765065.3.1336.peg
   MetaNetX MNXR3132

21. 2-Oxo-4-methyl-3-carboxypentanoate decarboxylation (OMCDC), EC 1.1.1.85
   3-Carboxy-4-methyl-2-oxopentanoate + proton => 4-methyl-2-oxopentanoate + Carbon dioxide  (cytosol)
   MetaNetX MNXR3962

22. 3-isopropylmalate dehydratase (IPPMIa), EC 4.2.1.33
   3-Carboxy-2-hydroxy-4-methylpentanoate <=> 2-Isopropylmaleate + Water  (cytosol)
   Genes: 765065.3.1343_15.peg or 765065.3.1344_15.peg or 765065.3.1345_16.peg
   MetaNetX MNXR3134

23. 2-isopropylmalate hydratase (IPPMIb), EC 4.2.1.33
   2-Isopropylmaleate + Water <=> 3-Carboxy-3-hydroxy-4-methylpentanoate  (cytosol)
   Genes: 765065.3.1343_15.peg or 765065.3.1344_15.peg or 765065.3.1345_16.peg
   MetaNetX MNXR3133

24. ketol-acid reductoisomerase (2,3-dihydroxy-3-methylbutanoate) (KARA1), EC 1.1.1.86
   (R)-2,3-Dihydroxy-3-methylbutanoate + Nicotinamide adenine dinucleotide phosphate <=> (S)-2-Acetolactate + proton + Nicotinamide adenine dinucleotide phosphate - reduced  (cytosol)
   Genes: 765065.3.1334.peg
   MetaNetX MNXR69294

25. (S)-2-Acetolactate isomerase (ALACI), EC 5.4.99.3, 1.1.1.86
   (S)-2-Acetolactate <=> 2-Oxo-3-hydroxyisovalerate  (cytosol)
   Genes: 765065.3.1334.peg
   MetaNetX MNXR74397

26. ketol-acid reductoisomerase (2,3-dihydroxy-3-methylbutanoate) (KARA3), EC 1.1.1.86
   (R)-2,3-Dihydroxy-3-methylbutanoate + Nicotinamide adenine dinucleotide phosphate <=> 2-Oxo-3-hydroxyisovalerate + proton + Nicotinamide adenine dinucleotide phosphate - reduced  (cytosol)
   Genes: 765065.3.1334.peg
   MetaNetX MNXR74267

27. Methylmalonyl Coenzyme A Decarboxylase (MMCD), EC 4.1.1.9
   proton + (S)-methylmalonyl-CoA(5-) => Carbon dioxide + Propanoyl-CoA  (cytosol)
   MetaNetX MNXR74464

28. (2R,3S)-2-methylmalyl-CoA hydro-lyase (2-methylfumaryl-CoA-forming) (MMCOAHL)
   L-erythro-3-Methylmalyl-CoA <=> Water + proton + Mesaconyl-CoA  (cytosol)
   Genes: WP_002515985.1

29. methylmalonate-semialdehyde dehydrogenase (propanol) (MMSAD2), EC 1.2.1.27
   Coenzyme A + Nicotinamide adenine dinucleotide + Propanal => proton + Nicotinamide adenine dinucleotide - reduced + Propanoyl-CoA  (cytosol)
   Genes: HMPREF9563_RS05715
   MetaNetX MNXR3606